Cofactor and Prosthetic Group Metabolism in an organism or community that the file does not name
Subsystem of M13_S155.asm1 (Gibbons-Lab/2023_cdiff_venturelli), a genome-scale metabolic model of an organism or community that the file does not name. It holds 7 reactions and 5 genes.
The model file names no subsystems; reactions are grouped by the subsystem or pathway that their identifiers have in BiGG, VMH, KEGG or MetaCyc, so a group may be only a fragment of its pathway.

reaction | equation | compartment | EC | gene rule | PMID
Lipoate-ATP adenylate transferase | ATP + H+ + Lipoate -> Lipoyl-AMP + Diphosphate | cytosol | - | M13_S155_k141_7_186 | -
Staphyloferrin A Mediated Iron Acquisition | Fe2+ + Staphyloferrin A <-> Iron bound extracellular staphyloferrin A | extracellular space | - | M13_S155_k141_43_120 | -
Staphyloferrin B Mediated Iron Acquisition | Fe2+ + Staphyloferrin B <-> Iron bound extracellular staphyloferrin B | extracellular space | - | M13_S155_k141_43_120 | -
O-succinylbenzoate-CoA ligase | ATP + Coenzyme A + O-Succinylbenzoate -> AMP + Diphosphate + O-Succinylbenzoyl-CoA | cytosol | - | - | -
Hydrogen peroxide reductase (thioredoxin) | Hydrogen peroxide + Reduced thioredoxin -> 2 H2O + Oxidized thioredoxin | cytosol | 1.11.1.15, 1.11.1.16 | M13_S155_k141_103_231 or M13_S155_k141_43_85 | -
GcvH-L complex ADP ribosylation | N-Lipoyl gcvh-L protein + Nicotinamide adenine dinucleotide -> N-Lipoyl ADP-ribose gcvh-L protein + Nicotinamide | cytosol | - | - | -
GcvH-L complex reverse ADP ribosylation | N-Lipoyl ADP-ribose gcvh-L protein + H2O -> ADPribose + N-Lipoyl gcvh-L protein + H+ | cytosol | - | M13_S155_k141_50_11 | -